# Phosphatidylethanolamine Biosynthesis PE(22:5(7Z,10Z,13Z,16Z,19Z)/22:2(13Z,16Z)) (SMP0131688, PW133356)

Organism: Mus musculus
Category: Metabolite Pathway / Metabolic
Propagated by homology from PW016674

## Reactions among these elements
1. Ethanolamine + Adenosine triphosphate => O-Phosphoethanolamine + Adenosine diphosphate + Hydrogen Ion; catalysed by Choline/ethanolamine kinase (Chka)
2. Cytidine triphosphate + O-Phosphoethanolamine => Pyrophosphate + CDP-ethanolamine; catalysed by Ethanolamine-phosphate cytidylyltransferase (Pcyt2)
3. CDP-ethanolamine + DG(22:5(7Z,10Z,13Z,16Z,19Z)/22:2(13Z,16Z)/0:0) => Cytidine monophosphate + PE(22:5(7Z,10Z,13Z,16Z,19Z)/22:2(13Z,16Z)); catalysed by Choline/ethanolaminephosphotransferase
4. PC(22:5(7Z,10Z,13Z,16Z,19Z)/22:2(13Z,16Z)) + L-Serine => Choline + PS(22:5(7Z,10Z,13Z,16Z,19Z)/22:2(13Z,16Z)); catalysed by Phosphatidylserine synthase
5. PS(22:5(7Z,10Z,13Z,16Z,19Z)/22:2(13Z,16Z)) => PE(22:5(7Z,10Z,13Z,16Z,19Z)/22:2(13Z,16Z)) + Carbon dioxide; catalysed by Phosphatidylserine decarboxylase

## Proteins
Ethanolamine-phosphate cytidylyltransferase (Pcyt2, Q922E4)

## Metabolites
Adenosine diphosphate; Adenosine triphosphate; Carbon dioxide; CDP-ethanolamine; Choline; Cytidine monophosphate; Cytidine triphosphate; DG(22:5(7Z,10Z,13Z,16Z,19Z)/22:2(13Z,16Z)/0:0); Ethanolamine; Hydrogen Ion; L-Serine; O-Phosphoethanolamine; PC(22:5(7Z,10Z,13Z,16Z,19Z)/22:2(13Z,16Z)); PE(22:5(7Z,10Z,13Z,16Z,19Z)/22:2(13Z,16Z)); Phosphatidylcholine; PS(22:5(7Z,10Z,13Z,16Z,19Z)/22:2(13Z,16Z)); Pyrophosphate

## Summary
Phosphatidylethanolamines (PE) are a class of phospholipids that incorporate a phosphoric acid headgroup into a diacylglycerol backbone. They are the second most abundant phospholipid in eukaryotic cell membranes, and contrary to phosphatidylcholine, it is concentrated with phosphatidylserine in the cell membrane's inner leaflet. In Homo sapiens, there exist two phosphatidylethanolamine biosynthesis pathways. In the visualization, all enzymes that are dark green in colour are membrane-localized. The first pathway synthesizes phosphatidylethanolamine from ethanolamine via the Kennedy pathway. First, the cytosol-localized enzyme choline/ethanolamine kinase catalyzes the conversion of choline into phosphocholine. Second, choline-phosphate cytidylyltransferase, localized to the endoplasmic reticulum membrane, catalyzes the conversion of phosphocholine to CDP-choline. Last, choline/ethanolaminephosphotransferase catalyzes phosphatidylcholine biosynthesis from CDP-choline. It requires either magnesium or manganese ions as cofactors. Phosphatidylethanolamine is also synthesized from phosphatidylserine at the mitochondrial inner membrane by phosphatidylserine decarboxylase. Phosphatidylserine, itself, is synthesized using a base-exchange reaction with phosphatidylcholine. This reaction is catalyzed by phosphatidylserine synthase which is located in the endoplasmic reticulum membrane.

## References
PMID 9714798, PMID 10706593, PMID 19468303, PMID 15489334, PMID 21183079, PMID 9516423